# Metabolic pathways - Saccharolobus solfataricus SARC-B (part 3 of 5)
KEGG pathway ssol01100
Organism: Saccharolobus solfataricus SARC-B (Prokaryotes > Archaea > Thermoproteota > Saccharolobus)
The steps and any description are KEGG's general ones. This genome's genes are matched to them by orthology.

Glycolysis (Embden-Meyerhof pathway), glucose => pyruvate (module M00001, partly present)
Step 4: D-Fructose 1,6-bisphosphate <=> Glycerone phosphate + D-Glyceraldehyde 3-phosphate. Reaction R01068 (SULB_1305, SULB_0997), as in step 7 of module M00003.
Step 5: Glycerone phosphate <=> D-Glyceraldehyde 3-phosphate. Reaction R01015 (tpiA), as in step 6 of module M00003.
Step 6: D-Glyceraldehyde 3-phosphate <=> 3-Phospho-D-glyceroyl phosphate. Reaction R01061 (SULB_1641), as in step 5 of module M00003. Alternatively: Reaction R01063 (SULB_1641), as in step 5 of module M00003.
Step 7: 3-Phospho-D-glyceroyl phosphate <=> 3-Phospho-D-glycerate. Reaction R01512 (pgk), as in step 4 of module M00003.
Step 8: 3-Phospho-D-glycerate <=> 2-Phospho-D-glycerate. Reaction R01518 (SULB_0053, SULB_1441), as in step 3 of module M00003.
Step 9: 2-Phospho-D-glycerate <=> Phosphoenolpyruvate. Reaction R00658 (SULB_1926), as in step 2 of module M00003.
Step 10: Phosphoenolpyruvate <=> Pyruvate. ATP + Pyruvate <=> ADP + Phosphoenolpyruvate (R00200, EC 2.7.1.40). Catalysed by pyruvate kinase: pyk (SULB_1994).

Methionine biosynthesis, aspartate => homoserine => methionine (module M00017, partly present)
Step 1: L-Aspartate <=> 4-Phospho-L-aspartate. Reaction R00480 (SULB_1894), as in step 1 of module M00018.
Step 2: 4-Phospho-L-aspartate <=> L-Aspartate 4-semialdehyde. Reaction R02291 (asd), as in step 2 of module M00018.
Step 3: L-Aspartate 4-semialdehyde <=> L-Homoserine. Reaction R01773 (SULB_1744), as in step 3 of module M00018. Alternatively: Reaction R01775 (SULB_1744), as in step 3 of module M00018.
Step 4: L-Homoserine <=> O-Succinyl-L-homoserine. Reaction R01777. No gene is listed for this step.
Step 5: O-Succinyl-L-homoserine <=> L-Cystathionine. O-Succinyl-L-homoserine + L-Cysteine <=> L-Cystathionine + Succinate (R03260, EC 2.5.1.48). Catalysed by cystathionine gamma-synthase: SULB_0173.
Step 6: From the product of step 3: L-Homoserine <=> O-Phospho-L-homoserine. Reaction R01771 (SULB_0172), as in step 4 of module M00018.
Step 7: O-Phospho-L-homoserine <=> L-Cystathionine. Reaction R13363. No gene is listed for this step.
Step 8: L-Cystathionine <=> L-Homocysteine. Reaction R01286. No gene is listed for this step.
Step 9: L-Homocysteine <=> L-Methionine. 5-Methyltetrahydropteroyltri-L-glutamate + L-Homocysteine <=> Tetrahydropteroyltri-L-glutamate + L-Methionine (R04405, EC 2.1.1.14). Catalysed by 5-methyltetrahydropteroyltriglutamate--homocysteine methyltransferase: SULB_1431, SULB_1432.

C5 isoprenoid biosynthesis, mevalonate pathway, archaea (module M00849, partly present)
Step 1: Acetyl-CoA <=> Acetoacetyl-CoA. Reaction R00238 (SULB_0181, SULB_0431, SULB_0501, SULB_0670, SULB_1636, SULB_2803, SULB_2804, SULB_0301), as in step 16 of module M00375.
Step 2: Acetoacetyl-CoA + Acetyl-CoA <=> (S)-3-Hydroxy-3-methylglutaryl-CoA. Reaction R01978 (SULB_1635), as in step 2 of module M00095.
Step 3: (S)-3-Hydroxy-3-methylglutaryl-CoA <=> (R)-Mevalonate. Reaction R02082 (hmgA), as in step 3 of module M00095.
Step 4: (R)-Mevalonate <=> (R)-5-Phosphomevalonate. Reaction R02245 (mvk), as in step 4 of module M00095.
Step 5: (R)-5-Phosphomevalonate <=> trans-Anhydromevalonate 5-phosphate. Reaction R12894. No gene is listed for this step.
Step 6: trans-Anhydromevalonate 5-phosphate <=> Isopentenyl phosphate. trans-Anhydromevalonate 5-phosphate <=> Isopentenyl phosphate + CO2 (R12895, EC 4.1.1.126). Catalysed by flavin prenyltransferase: SULB_1458.
Step 7: From the product of step 3: (R)-Mevalonate <=> (R)-Mevalonate 3-phosphate. Reaction R10779. No gene is listed for this step.
Step 8: (R)-Mevalonate 3-phosphate <=> (R)-Mevalonate 3,5-bisphosphate. Reaction R10780. No gene is listed for this step.
Step 9: (R)-Mevalonate 3,5-bisphosphate <=> Isopentenyl phosphate. Reaction R10781. No gene is listed for this step.
Step 10: Isopentenyl phosphate <=> Isopentenyl diphosphate. ATP + Isopentenyl phosphate <=> ADP + Isopentenyl diphosphate (R10093, EC 2.7.4.26). Catalysed by isopentenyl phosphate kinase: SULB_1082.
Step 11: Isopentenyl diphosphate <=> Dimethylallyl diphosphate. Reaction R01123 (SULB_1081), as in step 7 of module M00095.

Siroheme biosynthesis, glutamyl-tRNA => siroheme (module M00846, partly present)
Step 1: L-Glutamyl-tRNA(Glu) <=> (S)-4-Amino-5-oxopentanoate. L-Glutamyl-tRNA(Glu) + NADPH + H+ <=> (S)-4-Amino-5-oxopentanoate + tRNA(Glu) + NADP+ (R04109, EC 1.2.1.70). Catalysed by glutamyl-tRNA reductase: SULB_1197.
Step 2: (S)-4-Amino-5-oxopentanoate <=> 5-Aminolevulinate. 5-Aminolevulinate <=> (S)-4-Amino-5-oxopentanoate (R02272, EC 5.4.3.8). Catalysed by glutamate-1-semialdehyde 2,1-aminomutase: hemL (SULB_1199).
Step 3: 5-Aminolevulinate <=> Porphobilinogen. 2 5-Aminolevulinate <=> Porphobilinogen + 2 H2O (R00036, EC 4.2.1.24). Catalysed by porphobilinogen synthase: hemB (SULB_1198).
Step 4: Porphobilinogen <=> Hydroxymethylbilane. 4 Porphobilinogen + H2O <=> Hydroxymethylbilane + 4 Ammonia (R00084, EC 2.5.1.61). Catalysed by hydroxymethylbilane synthase: hemC (SULB_1200).
Step 5: Hydroxymethylbilane <=> Uroporphyrinogen III. Hydroxymethylbilane <=> Uroporphyrinogen III + H2O (R03165, EC 4.2.1.75). Catalysed by uroporphyrinogen-III synthase: SULB_1201.
Step 6: Uroporphyrinogen III <=> Precorrin 2. Reaction R03194 (cobA), as in step 1 of module M00924.
Step 7: Precorrin 2 <=> Sirohydrochlorin. Reaction R03947 (SULB_1196), as in step 2 of module M00924.
Step 8: Sirohydrochlorin <=> Siroheme. Reaction R02864. No gene is listed for this step.

Cobalamin biosynthesis, cobyrinate a,c-diamide => cobalamin (module M00122, partly present)
Step 1: Cob(II)yrinate a,c diamide <=> Adenosyl cobyrinate a,c diamide. 2 ATP + 2 Cob(II)yrinate a,c diamide + [Reduced NADPH---hemoprotein reductase] <=> 2 Triphosphate + 2 Adenosyl cobyrinate a,c diamide + [Oxidized NADPH---hemoprotein reductase] (R12184, EC 2.5.1.17). Catalysed by cob(I)alamin adenosyltransferase: SULB_1396, SULB_1682.
Step 2: Adenosyl cobyrinate a,c diamide <=> Adenosyl cobyrinate hexaamide. Adenosyl cobyrinate a,c diamide + 4 L-Glutamine + 4 ATP + 4 H2O <=> Adenosyl cobyrinate hexaamide + 4 L-Glutamate + 4 Orthophosphate + 4 ADP (R05225, EC 6.3.5.10). Catalysed by adenosylcobyric acid synthase: SULB_1002.
Step 3: Adenosyl cobyrinate hexaamide <=> Adenosyl cobinamide. ATP + Adenosyl cobyrinate hexaamide + (R)-1-Aminopropan-2-ol <=> ADP + Orthophosphate + Adenosyl cobinamide (R07302, EC 6.3.1.10). Catalysed by adenosylcobinamide-phosphate synthase: SULB_1004.
Step 4: Adenosyl cobinamide <=> Adenosyl cobinamide phosphate. Reaction R05221 or R06558. No gene is listed for this step.
* Alternative to steps 3-4: Adenosyl cobyrinate hexaamide <=> Adenosyl cobinamide phosphate. Adenosyl cobyrinate hexaamide + D-1-Aminopropan-2-ol O-phosphate + ATP <=> Adenosyl cobinamide phosphate + ADP + Orthophosphate (R06529, EC 6.3.1.10). Catalysed by adenosylcobinamide-phosphate synthase: SULB_1004.
Step 5: Adenosyl cobinamide phosphate <=> Adenosine-GDP-cobinamide. Adenosyl cobinamide phosphate + GTP <=> Adenosine-GDP-cobinamide + Diphosphate (R05222, EC 2.7.7.62). Catalysed by adenosylcobinamide-phosphate guanylyltransferase: SULB_1072.
Step 6: New starting compound: Dimethylbenzimidazole <=> N1-(5-Phospho-alpha-D-ribosyl)-5,6-dimethylbenzimidazole. Reaction R04148. No gene is listed for this step.
Step 7: N1-(5-Phospho-alpha-D-ribosyl)-5,6-dimethylbenzimidazole <=> alpha-Ribazole. Reaction R04594. No gene is listed for this step.
Step 8: Adenosine-GDP-cobinamide + alpha-Ribazole <=> Cobamide coenzyme. Cobamide coenzyme + GMP <=> Adenosine-GDP-cobinamide + alpha-Ribazole (R05223, EC 2.7.8.26). Catalysed by adenosylcobinamide-GDP ribazoletransferase: cobS (SULB_1003).

Coenzyme A biosynthesis, archaea, 2-oxoisovalerate => 4-phosphopantoate => CoA (module M00914, partly present)
Step 1: 3-Methyl-2-oxobutanoic acid <=> 2-Dehydropantoate. 5,10-Methylenetetrahydrofolate + 3-Methyl-2-oxobutanoic acid + H2O <=> Tetrahydrofolate + 2-Dehydropantoate (R01226, EC 2.1.2.11). Catalysed by 3-methyl-2-oxobutanoate hydroxymethyltransferase: panB (SULB_0199).
Step 2: 2-Dehydropantoate <=> (R)-Pantoate. Reaction R02472. No gene is listed for this step.
Step 3: (R)-Pantoate <=> (R)-4-Phosphopantoate. ATP + (R)-Pantoate <=> ADP + (R)-4-Phosphopantoate (R09378, EC 2.7.1.169). Catalysed by pantoate kinase: SULB_0197.
Step 4: (R)-4-Phosphopantoate <=> D-4'-Phosphopantothenate. ATP + (R)-4-Phosphopantoate + beta-Alanine <=> AMP + Diphosphate + D-4'-Phosphopantothenate (R09379, EC 6.3.2.36). Catalysed by 4-phosphopantoate---beta-alanine ligase: SULB_0198.
Step 5: D-4'-Phosphopantothenate <=> (R)-4'-Phosphopantothenoyl-L-cysteine. CTP + D-4'-Phosphopantothenate + L-Cysteine <=> CMP + Diphosphate + (R)-4'-Phosphopantothenoyl-L-cysteine (R04231, EC 6.3.2.5). Catalysed by phosphopantothenoylcysteine decarboxylase / phosphopantothenate---cysteine ligase: coaBC (SULB_1227).
Step 6: (R)-4'-Phosphopantothenoyl-L-cysteine <=> Pantetheine 4'-phosphate. (R)-4'-Phosphopantothenoyl-L-cysteine <=> Pantetheine 4'-phosphate + CO2 (R03269, EC 4.1.1.36). Catalysed by phosphopantothenoylcysteine decarboxylase / phosphopantothenate---cysteine ligase: coaBC.
Step 7: Pantetheine 4'-phosphate <=> Dephospho-CoA. Reaction R03035. No gene is listed for this step.
Step 8: Dephospho-CoA <=> CoA. GTP + Dephospho-CoA <=> GDP + CoA (R12608, EC 2.7.1.237). Catalysed by GTP-dependent dephospho-CoA kinase: SULB_1440.

Cobalamin biosynthesis, aerobic, uroporphyrinogen III => precorrin 2 => cobyrinate a,c-diamide (module M00925, partly present)
Step 1: Uroporphyrinogen III <=> Precorrin 2. Reaction R03194 (cobA), as in step 1 of module M00924.
Step 2: Precorrin 2 <=> Precorrin 3A. S-Adenosyl-L-methionine + Precorrin 2 <=> S-Adenosyl-L-homocysteine + Precorrin 3A + H+ (R03948, EC 2.1.1.130). Catalysed by precorrin-2/cobalt-factor-2 C20-methyltransferase: SULB_0112.
Step 3: Precorrin 3A <=> Precorrin 3B. Reaction R05217. No gene is listed for this step.
Step 4: Precorrin 3B <=> Precorrin 4. S-Adenosyl-L-methionine + Precorrin 3B <=> S-Adenosyl-L-homocysteine + Precorrin 4 (R05180, EC 2.1.1.131). Catalysed by precorrin-3B C17-methyltransferase / cobalt-factor III methyltransferase: SULB_0115.
Step 5: Precorrin 4 <=> Precorrin 5. S-Adenosyl-L-methionine + Precorrin 4 <=> S-Adenosyl-L-homocysteine + Precorrin 5 (R05181, EC 2.1.1.133). Catalysed by precorrin-4/cobalt-precorrin-4 C11-methyltransferase: cobM.
Step 6: Precorrin 5 <=> Precorrin 6X. Reaction R05219. No gene is listed for this step.
Step 7: Precorrin 6X <=> Precorrin 6Y. Reaction R05150. No gene is listed for this step.
Step 8: Precorrin 6Y <=> Precorrin 8X. Reaction R05149. No gene is listed for this step.
Step 9: Precorrin 8X <=> Hydrogenobyrinate (R05177, EC 5.4.99.61). Catalysed by precorrin-8X/cobalt-precorrin-8 methylmutase: SULB_0116.
Step 10: Hydrogenobyrinate <=> Hydrogenobyrinate a,c diamide. Hydrogenobyrinate + 2 L-Glutamine + 2 ATP + 2 H2O <=> Hydrogenobyrinate a,c diamide + 2 Orthophosphate + 2 L-Glutamate + 2 ADP (R05224, EC 6.3.5.9). Catalysed by cobyrinic acid a,c-diamide synthase: SULB_1429.
Step 11: Hydrogenobyrinate a,c diamide <=> Cob(II)yrinate a,c diamide. Reaction R05227. No gene is listed for this step.

PreQ1 biosynthesis, GTP => 7-Aminomethyl-7-deazaguanine (module M00988, partly present)
Step 1: GTP <=> Formamidopyrimidine nucleoside triphosphate. GTP + H2O <=> Formamidopyrimidine nucleoside triphosphate (R00428, EC 3.5.4.16). Catalysed by GTP cyclohydrolase IA: folE (SULB_1383).
Step 2: Formamidopyrimidine nucleoside triphosphate <=> 2,5-Diaminopyrimidine nucleoside triphosphate. Formamidopyrimidine nucleoside triphosphate + H2O <=> 2,5-Diaminopyrimidine nucleoside triphosphate + Formate (R05046, EC 3.5.4.16). Catalysed by GTP cyclohydrolase IA: folE.
Step 3: 2,5-Diaminopyrimidine nucleoside triphosphate <=> 2,5-Diamino-6-(5'-triphosphoryl-3',4'-trihydroxy-2'-oxopentyl)-amino-4-oxopyrimidine (R05048, EC 3.5.4.16). Catalysed by GTP cyclohydrolase IA: folE.
Step 4: 2,5-Diamino-6-(5'-triphosphoryl-3',4'-trihydroxy-2'-oxopentyl)-amino-4-oxopyrimidine <=> 7,8-Dihydroneopterin 3'-triphosphate. 7,8-Dihydroneopterin 3'-triphosphate + H2O <=> 2,5-Diamino-6-(5'-triphosphoryl-3',4'-trihydroxy-2'-oxopentyl)-amino-4-oxopyrimidine (R04639, EC 3.5.4.16). Catalysed by GTP cyclohydrolase IA: folE.
Step 5: 7,8-Dihydroneopterin 3'-triphosphate <=> 6-Carboxy-5,6,7,8-tetrahydropterin. Reaction R09959. No gene is listed for this step.
Step 6: 6-Carboxy-5,6,7,8-tetrahydropterin <=> 7-Carboxy-7-carbaguanine. 6-Carboxy-5,6,7,8-tetrahydropterin <=> 7-Carboxy-7-carbaguanine + Ammonia (R10002, EC 4.3.99.3). Catalysed by 7-carboxy-7-deazaguanine synthase: SULB_1716.
Step 7: 7-Carboxy-7-carbaguanine <=> 7-Cyano-7-carbaguanine. 2 ATP + Ammonia + 7-Carboxy-7-carbaguanine <=> 2 AMP + 2 Diphosphate + 7-Cyano-7-carbaguanine (R09978, EC 6.3.4.20). Catalysed by 7-cyano-7-deazaguanine synthase: queC (SULB_1034), SULB_1624.
Step 8: 7-Cyano-7-carbaguanine <=> 7-Aminomethyl-7-carbaguanine. Reaction R07605. No gene is listed for this step.

Methylcitrate cycle (module M00982, partly present)
Step 1: Oxaloacetate + Propanoyl-CoA <=> 2-Methylcitrate. Reaction R00931. No gene is listed for this step.
Step 2: 2-Methylcitrate <=> 2-Methyl-trans-aconitate. Reaction R11263. No gene is listed for this step.
Step 3: 2-Methyl-trans-aconitate <=> (Z)-But-2-ene-1,2,3-tricarboxylate. Reaction R11264. No gene is listed for this step.
* Alternative to steps 2-3: 2-Methylcitrate <=> (Z)-But-2-ene-1,2,3-tricarboxylate. 2-Methylcitrate <=> (Z)-But-2-ene-1,2,3-tricarboxylate + H2O (R04424, EC 4.2.1.79). Catalysed by 2-methylcitrate dehydratase: SULB_0392.
Step 4: (Z)-But-2-ene-1,2,3-tricarboxylate <=> (2S,3R)-3-Hydroxybutane-1,2,3-tricarboxylate. (2S,3R)-3-Hydroxybutane-1,2,3-tricarboxylate <=> (Z)-But-2-ene-1,2,3-tricarboxylate + H2O (R04425, EC 4.2.1.99). Catalysed by aconitate hydratase A / 2-methylisocitrate dehydratase: acnA.
Step 5: (2S,3R)-3-Hydroxybutane-1,2,3-tricarboxylate <=> Succinate. (2S,3R)-3-Hydroxybutane-1,2,3-tricarboxylate <=> Pyruvate + Succinate (R00409, EC 4.1.3.30). Catalysed by methylisocitrate lyase: prpB (SULB_0393).
Step 6: Succinate <=> Fumarate. Reaction R02164 (SULB_0163, SULB_0164, SULB_0165, SULB_0166), as in step 8 of module M00009.
Step 7: Fumarate <=> (S)-Malate. Reaction R01082 (SULB_2086), as in step 9 of module M00009.
Step 8: (S)-Malate <=> Oxaloacetate. Reaction R00342 (SULB_0391), as in step 10 of module M00009.

Formaldehyde assimilation, serine pathway (module M00346, partly present)
Step 1: Glycine <=> L-Serine. 5,10-Methylenetetrahydrofolate + Glycine + H2O <=> Tetrahydrofolate + L-Serine (R00945, EC 2.1.2.1). Catalysed by glycine hydroxymethyltransferase: SULB_1639.
Step 2: L-Serine <=> Hydroxypyruvate. Reaction R00588. No gene is listed for this step.
Step 3: Hydroxypyruvate <=> D-Glycerate. Reaction R01388. No gene is listed for this step.
Step 4: D-Glycerate <=> 2-Phospho-D-glycerate. D-Glycerate + ATP <=> 2-Phospho-D-glycerate + ADP (R08572, EC 2.7.1.165). Catalysed by glycerate 2-kinase: SULB_1752.
Step 5: 2-Phospho-D-glycerate <=> Phosphoenolpyruvate. Reaction R00658 (SULB_1926), as in step 2 of module M00003.
Step 6: Phosphoenolpyruvate <=> Oxaloacetate. Reaction R00345 (SULB_0071), as in step 3 of module M00374.
Step 7: Oxaloacetate <=> (S)-Malate. Reaction R00342 (SULB_0391), as in step 10 of module M00009.
Step 8: (S)-Malate <=> L-Malyl-CoA. Reaction R01256. No gene is listed for this step.
Step 9: L-Malyl-CoA <=> Glyoxylate. Reaction R00473. No gene is listed for this step.
Step 10: Glyoxylate <=> Glycine. Reaction R00588. No gene is listed for this step.

NAD biosynthesis, aspartate => quinolinate => NAD (module M00115, partly present)
Step 1: L-Aspartate <=> Iminoaspartate. L-Aspartate + Oxygen <=> Iminoaspartate + Hydrogen peroxide (R00481, EC 1.4.3.16). Catalysed by L-aspartate oxidase: SULB_2007.
Step 2: Iminoaspartate <=> Quinolinate. Quinolinate + 2 H2O + Orthophosphate <=> Iminoaspartate + Glycerone phosphate (R04292, EC 2.5.1.72). Catalysed by quinolinate synthase: nadA (SULB_2008).
Step 3: Quinolinate <=> Nicotinate D-ribonucleotide. Nicotinate D-ribonucleotide + Diphosphate + CO2 <=> Quinolinate + 5-Phospho-alpha-D-ribose 1-diphosphate (R03348, EC 2.4.2.19). Catalysed by nicotinate-nucleotide pyrophosphorylase (carboxylating): nadC (SULB_2006).
Step 4: Nicotinate D-ribonucleotide <=> Deamino-NAD+. ATP + Nicotinate D-ribonucleotide <=> Diphosphate + Deamino-NAD+ (R03005, EC 2.7.7.1). Catalysed by nicotinamide-nucleotide adenylyltransferase: SULB_1272.
Step 5: Deamino-NAD+ <=> NAD+. ATP + Deamino-NAD+ + Ammonia <=> AMP + Diphosphate + NAD+ (R00189, EC 6.3.1.5). Catalysed by NAD+ synthase: SULB_2913.

Pyrimidine deoxyribonucleotide biosynthesis, UDP => dTTP (module M00938, partly present)
Step 1: UDP <=> dUDP. Reaction R02018 (SULB_1942, SULB_0303), as in step 7 of module M00053.
Step 2: dUDP <=> dUTP. Reaction R02331 (SULB_1248), as in step 8 of module M00053.
Step 3: dUTP <=> dUMP. Reaction R02100. No gene is listed for this step.
Step 4: dUMP <=> dTMP. 5,10-Methylenetetrahydrofolate + dUMP + NADPH + H+ <=> Tetrahydrofolate + dTMP + NADP+ (R06613, EC 2.1.1.148). Catalysed by thymidylate synthase (FAD): thyX (SULB_1341).
Step 5: dTMP <=> dTDP. ATP + dTMP <=> ADP + dTDP (R02094, EC 2.7.4.9). Catalysed by dTMP kinase: tmk (SULB_1872), SULB_2192, tmk (SULB_2193).
Step 6: dTDP <=> dTTP. ATP + dTDP <=> ADP + dTTP (R02093, EC 2.7.4.6). Catalysed by nucleoside-diphosphate kinase: SULB_1248.

Riboflavin biosynthesis, fungi, GTP => riboflavin/FMN/FAD (module M00911, partly present)
Step 1: GTP <=> 2,5-Diamino-6-(5-phospho-D-ribosylamino)pyrimidin-4(3H)-one. Reaction R00425. No gene is listed for this step.
Step 2: 2,5-Diamino-6-(5-phospho-D-ribosylamino)pyrimidin-4(3H)-one => 2,5-Diamino-6-(5-phospho-D-ribitylamino)pyrimidin-4(3H)-one. 2,5-Diamino-6-(5-phospho-D-ribosylamino)pyrimidin-4(3H)-one + NADH + H+ <=> 2,5-Diamino-6-(5-phospho-D-ribitylamino)pyrimidin-4(3H)-one + NAD+ (R09375, EC 1.1.1.302). Catalysed by 2,5-diamino-6-(ribosylamino)-4(3H)-pyrimidinone 5'-phosphate reductase: SULB_2834. Alternatively: 2,5-Diamino-6-(5-phospho-D-ribosylamino)pyrimidin-4(3H)-one + NADPH + H+ <=> 2,5-Diamino-6-(5-phospho-D-ribitylamino)pyrimidin-4(3H)-one + NADP+ (R09376, EC 1.1.1.302). Catalysed by 2,5-diamino-6-(ribosylamino)-4(3H)-pyrimidinone 5'-phosphate reductase: SULB_2834.
Step 3: 2,5-Diamino-6-(5-phospho-D-ribitylamino)pyrimidin-4(3H)-one <=> 5-Amino-6-(5'-phospho-D-ribitylamino)uracil. Reaction R09377. No gene is listed for this step.
Step 4: 5-Amino-6-(5'-phospho-D-ribitylamino)uracil <=> 5-Amino-6-(1-D-ribitylamino)uracil. Reaction R07280. No gene is listed for this step.
Step 5: New starting compound: D-Ribulose 5-phosphate <=> L-3,4-Dihydroxybutan-2-one 4-phosphate. D-Ribulose 5-phosphate <=> L-3,4-Dihydroxybutan-2-one 4-phosphate + Formate (R07281, EC 4.1.99.12). Catalysed by 3,4-dihydroxy 2-butanone 4-phosphate synthase: SULB_1427.
Step 6: 5-Amino-6-(1-D-ribitylamino)uracil + L-3,4-Dihydroxybutan-2-one 4-phosphate <=> 6,7-Dimethyl-8-(D-ribityl)lumazine. 5-Amino-6-(1-D-ribitylamino)uracil + L-3,4-Dihydroxybutan-2-one 4-phosphate <=> 6,7-Dimethyl-8-(D-ribityl)lumazine + 2 H2O + Orthophosphate (R04457, EC 2.5.1.78). Catalysed by 6,7-dimethyl-8-ribityllumazine synthase: SULB_1425.
Step 7: 6,7-Dimethyl-8-(D-ribityl)lumazine <=> Riboflavin. 2 6,7-Dimethyl-8-(D-ribityl)lumazine <=> Riboflavin + 5-Amino-6-(1-D-ribitylamino)uracil (R00066, EC 2.5.1.9). Catalysed by riboflavin synthase: SULB_1426.
Step 8: Riboflavin <=> FMN. Reaction R00549. No gene is listed for this step.
Step 9: FMN <=> FAD. ATP + FMN <=> Diphosphate + FAD (R00161, EC 2.7.7.2). Catalysed by FAD synthetase: SULB_1963.

Trehalose biosynthesis, D-glucose-1P => trehalose (module M00565, partly present)
Step 1: D-Glucose 1-phosphate <=> ADP-glucose. Reaction R00948. No gene is listed for this step.
Step 2: ADP-glucose <=> Amylose. ADP-glucose + Amylose <=> ADP + Amylose (R02421, EC 2.4.1.21). Catalysed by starch synthase: SULB_1998.
Step 3: Amylose <=> Starch. Reaction R02110. No gene is listed for this step.
Step 4: Starch <=> Maltodextrin. Starch + n H2O <=> (n+1) Maltodextrin (R11261, EC 3.2.1.68). Catalysed by isoamylase: glgX (SULB_2829).
Step 5: Maltodextrin <=> 1-alpha-D-[(1->4)-alpha-D-Glucosyl](n-1)-alpha-D-glucopyranoside (R01824, EC 5.4.99.15). Catalysed by (1->4)-alpha-D-glucan 1-alpha-D-glucosylmutase: SULB_2830.
Step 6: 1-alpha-D-[(1->4)-alpha-D-Glucosyl](n-1)-alpha-D-glucopyranoside <=> alpha,alpha-Trehalose. 1-alpha-D-[(1->4)-alpha-D-Glucosyl](n-1)-alpha-D-glucopyranoside + H2O <=> alpha,alpha-Trehalose + Maltodextrin (R11256, EC 3.2.1.141). Catalysed by maltooligosyltrehalose trehalohydrolase: treZ (SULB_2828).

Phenylalanine biosynthesis, chorismate => phenylpyruvate => phenylalanine (module M00024, partly present)
Step 1: Chorismate <=> Prephenate (R01715, EC 5.4.99.5). Catalysed by chorismate mutase / prephenate dehydrogenase: SULB_1322.
Step 2: Prephenate <=> Phenylpyruvate. Prephenate <=> Phenylpyruvate + H2O + CO2 (R01373, EC 4.2.1.51). Catalysed by prephenate dehydratase: SULB_1264.
Step 3: Phenylpyruvate <=> L-Phenylalanine. L-Phenylalanine + 2-Oxoglutarate <=> Phenylpyruvate + L-Glutamate (R00694, EC 2.6.1.1, 2.6.1.9). Catalysed by aspartate aminotransferase: SULB_1909; histidinol-phosphate aminotransferase: SULB_1472, hisC.

Tyrosine biosynthesis, chorismate => HPP => tyrosine (module M00025, partly present)
Step 1: Chorismate <=> Prephenate. Reaction R01715 (SULB_1322), as in step 1 of module M00024.
Step 2: Prephenate <=> 3-(4-Hydroxyphenyl)pyruvate. Prephenate + NAD+ <=> 3-(4-Hydroxyphenyl)pyruvate + CO2 + NADH + H+ (R01728, EC 1.3.1.12). Catalysed by chorismate mutase / prephenate dehydrogenase: SULB_1322.
Step 3: 3-(4-Hydroxyphenyl)pyruvate <=> L-Tyrosine. L-Tyrosine + 2-Oxoglutarate <=> 3-(4-Hydroxyphenyl)pyruvate + L-Glutamate (R00734, EC 2.6.1.1, 2.6.1.9). Catalysed by aspartate aminotransferase: SULB_1909; histidinol-phosphate aminotransferase: SULB_1472, hisC.

Methionine degradation (module M00035, partly present)
Step 1: L-Methionine <=> S-Adenosyl-L-methionine. Orthophosphate + Diphosphate + S-Adenosyl-L-methionine <=> ATP + L-Methionine + H2O (R00177, EC 2.5.1.6). Catalysed by S-adenosylmethionine synthetase: SULB_1217.
Step 2: S-Adenosyl-L-methionine <=> S-Adenosyl-L-homocysteine. S-Adenosyl-L-methionine + DNA cytosine <=> S-Adenosyl-L-homocysteine + 5-Methylcytosine in DNA (R04858, EC 2.1.1.37). Catalysed by DNA (cytosine-5)-methyltransferase 1: SULB_1285.
Step 3: S-Adenosyl-L-homocysteine <=> L-Homocysteine. S-Adenosyl-L-homocysteine + H2O <=> Adenosine + L-Homocysteine (R00192, EC 3.13.2.1). Catalysed by adenosylhomocysteinase: SULB_1839.
Step 4: L-Serine + L-Homocysteine <=> L-Cystathionine. Reaction R01290. No gene is listed for this step.

Guanine ribonucleotide biosynthesis, IMP => GDP,GTP (module M00050, partly present)
Step 1: IMP <=> Xanthosine 5'-phosphate. Reaction R01130. No gene is listed for this step.
Step 2: Xanthosine 5'-phosphate <=> GMP. ATP + Xanthosine 5'-phosphate + Ammonia <=> AMP + Diphosphate + GMP (R01230, EC 6.3.5.2). Catalysed by GMP synthase (glutamine-hydrolysing): SULB_0246, SULB_1001. Alternatively: ATP + Xanthosine 5'-phosphate + L-Glutamine + H2O <=> AMP + Diphosphate + GMP + L-Glutamate (R01231, EC 6.3.5.2). Catalysed by GMP synthase (glutamine-hydrolysing): SULB_0246, SULB_1001.
Step 3: GMP <=> GDP. Reaction R00332. No gene is listed for this step.
Step 4: GDP <=> GTP. ATP + GDP <=> ADP + GTP (R00330, EC 2.7.4.6). Catalysed by nucleoside-diphosphate kinase: SULB_1248.

Polyamine biosynthesis, arginine => agmatine => putrescine => spermidine (module M00133, partly present)
Step 1: L-Arginine <=> Agmatine. Reaction R00566. No gene is listed for this step.
Step 2: Agmatine <=> Putrescine. Agmatine + H2O <=> Putrescine + Urea (R01157, EC 3.5.3.11). Catalysed by agmatinase: speB (SULB_0535), speB (SULB_1465).
Step 3: New starting compound: S-Adenosyl-L-methionine <=> S-Adenosylmethioninamine. S-Adenosyl-L-methionine + H+ <=> S-Adenosylmethioninamine + CO2 (R00178, EC 4.1.1.50). Catalysed by S-adenosylmethionine decarboxylase: speD (SULB_1634), speD (SULB_1679).
Step 4: S-Adenosylmethioninamine + Putrescine <=> Spermidine. S-Adenosylmethioninamine + Putrescine <=> 5'-Methylthioadenosine + Spermidine (R01920, EC 2.5.1.16). Catalysed by spermidine synthase: SULB_1842.

Pentose phosphate pathway, non-oxidative phase, fructose-6P => ribose-5P (module M00007, partly present)
Step 1: D-Fructose 6-phosphate + D-Glyceraldehyde 3-phosphate <=> D-Erythrose 4-phosphate + D-Xylulose 5-phosphate (R01067, EC 2.2.1.1). Catalysed by transketolase: SULB_1320, SULB_1321.
Step 2: D-Erythrose 4-phosphate + D-Fructose 6-phosphate <=> Sedoheptulose 7-phosphate + D-Glyceraldehyde 3-phosphate. Reaction R08575. No gene is listed for this step.
Step 3: Sedoheptulose 7-phosphate + D-Glyceraldehyde 3-phosphate <=> D-Ribose 5-phosphate + D-Xylulose 5-phosphate (R01641, EC 2.2.1.1). Catalysed by transketolase: SULB_1320, SULB_1321.
Step 4: D-Xylulose 5-phosphate <=> D-Ribulose 5-phosphate. Reaction R01529. No gene is listed for this step.
Step 5: D-Ribulose 5-phosphate <=> D-Ribose 5-phosphate. Reaction R01056 (rpiA), as in step 3 of module M00580.

Isoleucine biosynthesis, pyruvate => 2-oxobutanoate (module M00535, partly present)
Step 1: Pyruvate <=> (R)-2-Methylmalate. Reaction R07399. No gene is listed for this step.
Step 2: (R)-2-Methylmalate <=> 2-Methylmaleate. (R)-2-Methylmalate <=> 2-Methylmaleate + H2O (R03896, EC 4.2.1.35). Catalysed by 3-isopropylmalate/(R)-2-methylmalate dehydratase large subunit: SULB_0266; 3-isopropylmalate/(R)-2-methylmalate dehydratase small subunit: SULB_0265.
Step 3: 2-Methylmaleate <=> D-erythro-3-Methylmalate. 2-Methylmaleate + H2O <=> D-erythro-3-Methylmalate (R03898, EC 4.2.1.35). Catalysed by 3-isopropylmalate/(R)-2-methylmalate dehydratase large subunit: SULB_0266; 3-isopropylmalate/(R)-2-methylmalate dehydratase small subunit: SULB_0265.
Step 4: D-erythro-3-Methylmalate <=> 2-Oxobutanoate. 2-Oxobutanoate + CO2 + NADH + H+ <=> D-erythro-3-Methylmalate + NAD+ (R00994, EC 1.1.1.85). Catalysed by 3-isopropylmalate dehydrogenase: SULB_1808.

Thiamine salvage pathway, HMP/HET => TMP (module M00899, partly present)
Step 1: 5-(2-Hydroxyethyl)-4-methylthiazole <=> 4-Methyl-5-(2-phosphooxyethyl)thiazole. Reaction R04448. No gene is listed for this step.
Step 2: New starting compound: 4-Amino-5-hydroxymethyl-2-methylpyrimidine <=> 4-Amino-2-methyl-5-(phosphooxymethyl)pyrimidine. ATP + 4-Amino-5-hydroxymethyl-2-methylpyrimidine <=> ADP + 4-Amino-2-methyl-5-(phosphooxymethyl)pyrimidine (R03471, EC 2.7.1.49). Catalysed by hydroxymethylpyrimidine kinase / phosphomethylpyrimidine kinase / thiamine-phosphate diphosphorylase: thiD.
Step 3: 4-Amino-2-methyl-5-(phosphooxymethyl)pyrimidine <=> 4-Amino-5-hydroxymethyl-2-methylpyrimidine diphosphate. Reaction R04509 (thiD), as in step 4 of module M00896.
Step 4: 4-Amino-5-hydroxymethyl-2-methylpyrimidine diphosphate + 4-Methyl-5-(2-phosphooxyethyl)thiazole <=> Thiamin monophosphate. 4-Amino-5-hydroxymethyl-2-methylpyrimidine diphosphate + 4-Methyl-5-(2-phosphooxyethyl)thiazole <=> Diphosphate + Thiamin monophosphate (R03223, EC 2.5.1.3). Catalysed by hydroxymethylpyrimidine kinase / phosphomethylpyrimidine kinase / thiamine-phosphate diphosphorylase: thiD; thiamine-phosphate diphosphorylase: SULB_1056.

Galactose degradation, Leloir pathway, galactose => alpha-D-glucose-1P (module M00632, partly present)
Step 1: D-Galactose <=> alpha-D-Galactose (R10619, EC 5.1.3.3). Catalysed by aldose 1-epimerase: SULB_0551.
Step 2: alpha-D-Galactose <=> alpha-D-Galactose 1-phosphate. Reaction R01092. No gene is listed for this step.
Step 3: alpha-D-Galactose 1-phosphate + UDP-glucose <=> UDP-alpha-D-galactose + D-Glucose 1-phosphate. Reaction R00955. No gene is listed for this step.
Step 4: UDP-alpha-D-galactose <=> UDP-glucose. UDP-glucose <=> UDP-alpha-D-galactose (R00291, EC 5.1.3.2). Catalysed by UDP-glucose 4-epimerase: SULB_1180.

Heme biosynthesis, archaea, siroheme => heme (module M00847, partly present)
Step 1: Siroheme <=> 12,18-Didecarboxysiroheme. Reaction R12000. No gene is listed for this step.
Step 2: 12,18-Didecarboxysiroheme <=> Fe-coproporphyrin III (R12001). Catalysed by Fe-coproporphyrin III synthase: SULB_2657.
Step 3: Fe-coproporphyrin III <=> Heme. Fe-coproporphyrin III + 2 S-Adenosyl-L-methionine <=> Heme + 2 CO2 + 2 5'-Deoxyadenosine + 2 L-Methionine (R12002, EC 1.3.98.6). Catalysed by AdoMet-dependent heme synthase: SULB_2656.

Glycogen degradation, glycogen => glucose-6P (module M00855, partly present)
Step 1: Starch <=> D-Glucose 1-phosphate. Starch + Orthophosphate <=> Amylose + D-Glucose 1-phosphate (R02111, EC 2.4.1.1). Catalysed by glycogen phosphorylase: SULB_0338.
Step 2: D-Glucose 1-phosphate <=> D-Glucose 6-phosphate (R08639, EC 5.4.2.2). Catalysed by phosphomannomutase / phosphoglucomutase: glmM.

Lipoic acid biosynthesis, plants and bacteria, octanoyl-ACP => dihydrolipoyl-E2/H (module M00881, partly present)
Step 1: Octanoyl-[acp] <=> [Lipoyl-carrier protein E2]-N6-octanoyl-L-lysine. Reaction R12427. No gene is listed for this step.
Step 2: [Lipoyl-carrier protein E2]-N6-octanoyl-L-lysine <=> Enzyme N6-(dihydrolipoyl)lysine. [Lipoyl-carrier protein E2]-N6-octanoyl-L-lysine + [Fe-S] cluster scaffold protein carrying a [4Fe-4S]2+ cluster + 2 S-Adenosyl-L-methionine + 2 Reduced [2Fe-2S] ferredoxin + 8 H+ <=> Enzyme N6-(dihydrolipoyl)lysine + [Fe-S] cluster scaffold protein + 2 Hydrogen sulfide + 4 Fe2+ + 2 L-Methionine + 2 5'-Deoxyadenosine + 2 Oxidized [2Fe-2S] ferredoxin (R12423, EC 2.8.1.8). Catalysed by lipoyl synthase: lipA (SULB_0935).
Step 3: From the substrate of step 1: Octanoyl-[acp] <=> [Glycine cleavage system H]-N6-octanoyl-L-lysine. Reaction R12428. No gene is listed for this step.
Step 4: [Glycine cleavage system H]-N6-octanoyl-L-lysine <=> Dihydrolipoylprotein. [Glycine cleavage system H]-N6-octanoyl-L-lysine + [Fe-S] cluster scaffold protein carrying a [4Fe-4S]2+ cluster + 2 S-Adenosyl-L-methionine + 2 Reduced [2Fe-2S] ferredoxin + 8 H+ <=> Dihydrolipoylprotein + [Fe-S] cluster scaffold protein + 2 Hydrogen sulfide + 4 Fe2+ + 2 L-Methionine + 2 5'-Deoxyadenosine + 2 Oxidized [2Fe-2S] ferredoxin (R12424, EC 2.8.1.8). Catalysed by lipoyl synthase: lipA.

Zeaxanthin biosynthesis, lycopene => beta-carotene => zeaxanthin (module M01045, partly present)
Step 1: Lycopene <=> gamma-Carotene. Reaction R05341. No gene is listed for this step.
Step 2: gamma-Carotene <=> beta-Carotene. Reaction R03824. No gene is listed for this step.
Step 3: beta-Carotene => beta-Cryptoxanthin. beta-Carotene + 2 Reduced ferredoxin + H+ + Oxygen <=> beta-Cryptoxanthin + 2 Oxidized ferredoxin + H2O (R07558, EC 1.14.15.24). Catalysed by beta-carotene 3-hydroxylase: SULB_0697.
Step 4: beta-Cryptoxanthin => Zeaxanthin. beta-Cryptoxanthin + 2 Reduced ferredoxin + H+ + Oxygen <=> Zeaxanthin + 2 Oxidized ferredoxin + H2O (R07559, EC 1.14.15.24). Catalysed by beta-carotene 3-hydroxylase: SULB_0697.
